Phenylalanine metabolism in Marivirga tractuosa DSM 4126
Subsystem of KBase model GCF_000183425.1, a genome-scale metabolic model of Marivirga tractuosa DSM 4126. It holds 5 reactions and 6 genes.
The model file names no subsystems; reactions are grouped by the subsystem or pathway that their identifiers have in BiGG, VMH, KEGG or MetaCyc, so a group may be only a fragment of its pathway.

reaction | equation | compartment | EC | gene rule | PMID
rxn01315_c0: L-Phenylalanine,tetrahydrobiopterin:oxygen oxidoreductase (4-hydroxylating) | O2 + L-Phenylalanine + Tetrahydrobiopterin => H2O + L-Tyrosine + Dihydrobiopterin | cytosol | 1.14.16.1 | FTRAC_RS07130 | -
rxn00497_c0: L-phenylalanine carboxy-lyase (phenylethylamine-forming) | L-Phenylalanine + H+ => CO2 + Phenethylamine | cytosol | 4.1.1.28, 4.1.1.53 | FTRAC_RS09985 | -
rxn04750_c0: (S)-3-hydroxyacyl-CoA:NAD+ oxidoreductase | NAD + 4 H+ + (3S)-3-Hydroxyadipyl-CoA <=> NADH + 3-Oxoadipyl-CoA | cytosol | 1.1.1.157, 1.1.1.35 | FTRAC_RS08460 | -
rxn00493_c0: L-Phenylalanine:2-oxoglutarate aminotransferase | 2-Oxoglutarate + L-Phenylalanine <=> L-Glutamate + Phenylpyruvate | cytosol | 2.6.1.1, 2.6.1.5, 2.6.1.57 | FTRAC_RS01475 or FTRAC_RS00400 | -
rxn00999_c0: Phenylpyruvate:oxygen oxidoreductase (hydroxylating,decarboxylating) | O2 + Phenylpyruvate => CO2 + 2-Hydroxyphenylacetate | cytosol | 1.13.11.27 | FTRAC_RS03845 | -